Glyoxylate and dicarboxylate metabolism in Clostridiales bacterium CIM:MAG 1534 (metagenomic species pangenome msp_1382)
Subsystem of Gut microbiome atlas model msp_1382, a genome-scale metabolic model of Clostridiales bacterium CIM:MAG 1534 (metagenomic species pangenome msp_1382). It holds 6 reactions.
The model file names no subsystems; reactions are grouped by the subsystem or pathway that their identifiers have in BiGG, VMH, KEGG or MetaCyc, so a group may be only a fragment of its pathway.

- 4-Hydroxy-2-oxoglutarate => Pyruvate + Glyoxalate in the cytosol. 4-Hydroxy-2-oxoglutarate glyoxylate-lyase (EC 4.1.3.16, 4.1.1.3, 4.1.2.14), no gene assigned.
- NADH + Glyoxalate + H+ => NAD + Glycolate in the cytosol. Glycolate:NAD+ oxidoreductase (EC 1.1.1.26, 1.1.1.29), no gene assigned.
- O2 + Glycolate => H2O2 + Glyoxalate in the cytosol. (S)-2-Hydroxy-acid:oxygen 2-oxidoreductase (EC 1.1.3.15), no gene assigned.
- H2O + NAD + Glycolaldehyde => NADH + 2 H+ + Glycolate in the cytosol. glycolaldehyde:NAD+ oxidoreductase (EC 1.2.1.21), no gene assigned.
- H2O + 2-Phosphoglycolate => Phosphate + H+ + Glycolate in the cytosol. 2-Phosphoglycolate phosphohydrolase (EC 3.1.3.18), no gene assigned.
- 2-Oxoglutarate + L-Glutamine + 2 H+ + 2 Reducedferredoxin => 2 L-Glutamate + 2 Oxidizedferredoxin in the cytosol. L-Glutamate:ferredoxin oxidoreductase (transaminating) (EC 1.4.7.1), no gene assigned.